Glycolysis / Gluconeogenesis in Bifidobacterium parmae
Subsystem of 361854.0 (lanl/friendlyNets), a genome-scale metabolic model of Bifidobacterium parmae. It holds 12 reactions and 17 genes.
The model file names no subsystems; reactions are grouped by the subsystem or pathway that their identifiers have in BiGG, VMH, KEGG or MetaCyc, so a group may be only a fragment of its pathway.

1. D-Glyceraldehyde-3-phosphate:NAD+ oxidoreductase(phosphorylating), EC 1.2.1.12, 1.2.1.59
   NAD + Phosphate + Glyceraldehyde3-phosphate <-> 1,3-Bisphospho-D-glycerate + NADH + H+  (cytosol)
   Genes: WP_101622693.1

2. ATP:3-phospho-D-glycerate 1-phosphotransferase, EC 2.7.2.3
   ATP + 3-Phosphoglycerate <-> ADP + 1,3-Bisphospho-D-glycerate  (cytosol)
   Genes: WP_101622726.1

3. beta-D-Glucose 6-phosphate ketol-isomerase, EC 5.3.1.9
   beta-D-Glucose 6-phosphate <-> D-fructose-6-phosphate  (cytosol)
   Genes: WP_101622590.1

4. (S)-Lactate:NAD+ oxidoreductase, EC 1.1.1.27
   NAD + L-Lactate <-> NADH + Pyruvate + H+  (cytosol)
   Genes: WP_101622629.1 or WP_101622728.1 or WP_101622945.1

5. ATP:pyruvate 2-O-phosphotransferase, EC 2.7.1.40
   ATP + Pyruvate -> ADP + Phosphoenolpyruvate + H+  (cytosol)
   Genes: WP_101621533.1

6. 2-phospho-D-glycerate hydro-lyase (phosphoenolpyruvate-forming), EC 4.2.1.11
   2-Phospho-D-glycerate <-> H2O + Phosphoenolpyruvate  (cytosol)
   Genes: WP_034526353.1

7. pyruvate:thiamin diphosphate acetaldehydetransferase (decarboxylating), EC 1.2.4.1, 2.2.1.6, 4.1.1.1
   Pyruvate + TPP + H+ -> 2-Hydroxyethyl-ThPP + CO2  (cytosol)
   Genes: WP_034530113.1 and WP_101621788.1

8. D-glyceraldehyde-3-phosphate aldose-ketose-isomerase, EC 5.3.1.1
   Glyceraldehyde3-phosphate <-> Glycerone-phosphate  (cytosol)
   Genes: WP_101622727.1

9. 2-Phospho-D-glycerate 2,3-phosphomutase, EC 5.4.2.1, 5.4.2.11, 5.4.2.12
   2-Phospho-D-glycerate <-> 3-Phosphoglycerate  (cytosol)
   Genes: WP_034525883.1

10. Ethanol:NAD+ oxidoreductase, EC 1.1.1.1, 1.1.1.71
   Ethanol + NAD <-> NADH + H+ + Acetaldehyde  (cytosol)
   Genes: WP_101621806.1 or WP_207764573.1

11. Acetaldehyde:NAD+ oxidoreductase, EC 1.2.1.3, 1.2.1.5
   H2O + NAD + Acetaldehyde -> NADH + Acetate + 2 H+  (cytosol)
   Genes: WP_101622058.1

12. alpha-D-Glucose 1-phosphate 1,6-phosphomutase, EC 5.4.2.2, 5.4.2.5
   Glucose-1-phosphate <-> D-glucose-6-phosphate  (cytosol)
   Genes: WP_101621408.1 or WP_101621552.1

Genes: WP_101621533.1, WP_101622693.1, WP_101622058.1, WP_101622590.1, WP_101622629.1, WP_101622728.1, WP_101622945.1, WP_101622727.1, WP_101622726.1, WP_034525883.1, WP_101621806.1, WP_207764573.1, WP_034530113.1, WP_101621788.1, WP_034526353.1, WP_101621408.1, WP_101621552.1